One subsystem of Path2Models BMID000000140945, a genome-scale metabolic model of Streptococcus pyogenes M1 GAS: 1 reaction and 1 gene.
The model assigns no subsystems; reactions are grouped by the KEGG pathway of their KEGG reaction, so a group may be only a fragment of its pathway. Arrows are two-way because the pipeline did not curate directions.

- H(+) + diphosphate(3-) + AMP + (R)-pantothenate <=> beta-alanine zwitterion + ATP + (R)-pantoate in the intracellular. (R)-Pantoate:beta-alanine ligase (AMP-forming) (EC 6.3.2.1), encoded by MetaCyc_GJ81_660_MONOMER.

Subsystem: beta-Alanine metabolism